glutaryl-CoA degradation in Pseudomonas putida KT2440
Subsystem of RA11 (SystemsBioinformatics/pub-data), a genome-scale metabolic model of Pseudomonas putida KT2440. It holds 3 reactions and 5 genes.

1. (S)-3-hydroxybutyryl-CoA dehydrogenase;hydroxybutyryl-coA dehydrogenase;(S)-3-hydroxybutanoyl-CoA dehydrogeanse (RXN-11662), EC 1.1.1.35
   NAD+ + (S)-3-hydroxybutanoyl-CoA <=> acetoacetyl-CoA + NADH + H+  (system)
   Genes: PP_3755

2. acetyl-CoA acetyltransferase;acetyl-CoA C-acetyltransferase;acetoacetyl-CoA beta-ketothiolase;acetoacetyl-CoA thiolase (ACETYL-COA-ACETYLTRANSFER-RXN), EC 2.3.1.9
   2 acetyl-CoA <=> acetoacetyl-CoA + coenzyme A  (system)
   Genes: PP_2215 or PP_3754 or PP_4636

3. (S)-3-hydroxybutanoyl-CoA hydro-lyase (crotonoyl-CoA-forming);3-hydroxybutyryl-CoA dehydratase;crotonase;(S)-3-hydroxybutanoyl-CoA hydratase;crotonyl-CoA hydratase (RXN-11667), EC 4.2.1.150
   (S)-3-hydroxybutanoyl-CoA <=> crotonyl-CoA + H2O  (system)
   Genes: PP_3732

Genes: PP_3755, PP_2215, PP_3754, PP_4636, PP_3732